One subsystem of AGORA2 Helicobacter pylori HP250AFiii, a genome-scale metabolic model of Helicobacter pylori HP250AFiii, version 2.01: 11 reactions and 6 genes.
Reactions are grouped by the subsystem they have in other AGORA2 strains.

1. ATP:2-deoxy-5-hydroxymethylcytidine-5-diphosphate phosphotransferase
   2-Deoxy-5-hydroxymethylcytidine-5-diphosphate + ATP <-> 2-Deoxy-5-hydroxymethylcytidine-5-triphosphate + ADP  (cytoplasm)
   Genes: WP_001972687.1

2. DUTP Diphosphatase, EC 3.6.1.-, 3.6.1.23, 3.6.1.9
   dUTP + H2O -> dUMP + H+ + Diphosphate  (cytoplasm)
   Genes: HMPREF1439_RS06085

3. 5-Nucleotidase (dUMP), EC 3.1.3.5, 3.1.3.89
   dUMP + H2O -> Deoxyuridine + phosphate  (cytoplasm)
   Genes: WP_001950188.1 or HMPREF1439_RS08840

4. 5-Nucleotidase (UMP), EC 3.1.3.5
   H2O + UMP -> phosphate + Uridine  (cytoplasm)
   Genes: WP_001950188.1

5. 5-Nucleotidase (dCMP), EC 3.1.3.5, 3.1.3.89
   dCMP + H2O -> Deoxycytidine + phosphate  (cytoplasm)
   Genes: WP_001950188.1

6. Deoxycytidine Deaminase, EC 3.5.4.5
   Deoxycytidine + H2O + H+ -> Deoxyuridine + Ammonium  (cytoplasm)
   Genes: HMPREF1439_RS05000

7. 5-Nucleotidase (CMP), EC 3.1.3.5, 3.1.3.91
   CMP + H2O -> Cytidine + phosphate  (cytoplasm)
   Genes: WP_001950188.1

8. Cytidine Deaminase, EC 3.5.4.5
   Cytidine + H2O + H+ -> Ammonium + Uridine  (cytoplasm)
   Genes: HMPREF1439_RS05000

9. 5-Nucleotidase (dTMP), EC 3.1.3.35, 3.1.3.5, 3.1.3.89
   dTMP + H2O -> phosphate + Thymidine  (cytoplasm)
   Genes: WP_001950188.1

10. 5, 6-Dihydrouracil:NAD+ Oxidoreductase, EC 1.3.1.1
   5,6-dihydrouracil + NAD+ -> H+ + NADH + uracil  (cytoplasm)
   Genes: WP_001950281.1

11. 5, 6-Dihydrothymine:NAD+ Oxidoreductase, EC 1.3.1.1
   H+ + NADH + Thymine -> 5,6-dihydrothymine + NAD+  (cytoplasm)
   Genes: WP_001950281.1

Subsystem: Pyrimidine catabolism